Lipoic acid metabolism in Haemophilus influenzae (strain PittGG)
Subsystem of Path2Models BMID000000140343, a genome-scale metabolic model of Haemophilus influenzae (strain PittGG). It holds 4 reactions and 2 genes.
The model assigns no subsystems; reactions are grouped by the KEGG pathway of their KEGG reaction, so a group may be only a fragment of its pathway. Arrows are two-way because the pipeline did not curate directions.

1. protein N6-(octanoyl)lysine:sulfur sulfurtransferase, EC 2.8.1.8
   2 5'-deoxyadenosine + 2 L-methionine zwitterion + a [lipoyl-carrier protein] N6-lipoyl-L-lysine <=> 2 S-adenosyl-L-methionine + Protein N6-(octanoyl)lysine + 2 a sulfur acceptor  (intracellular)
   Genes: CGSHiGG_02615
   KEGG R07767

2. octanoyl-[acp]:protein N6-octanoyltransferase, EC 2.3.1.181
   apoprotein + octanoyl-[acyl-carrier protein] <=> Protein N6-(octanoyl)lysine + holo-[acyl-carrier protein]  (intracellular)
   Genes: CGSHiGG_02620
   KEGG R07766

3. lipoyl-[acp]:protein N6-lipoyltransferase, EC 2.3.1.181
   holo-[acyl-carrier protein] + a [lipoyl-carrier protein] N6-lipoyl-L-lysine <=> Lipoyl-[acp] + apoprotein  (intracellular)
   Genes: CGSHiGG_02620
   KEGG R07769

4. octanoyl-[acp]:sulfur sulfurtransferase, EC 2.8.1.8
   2 5'-deoxyadenosine + 2 L-methionine zwitterion + Lipoyl-[acp] <=> 2 S-adenosyl-L-methionine + 2 a sulfur acceptor + octanoyl-[acyl-carrier protein]  (intracellular)
   Genes: CGSHiGG_02615
   KEGG R07768